One subsystem of AGORA2 Escherichia coli EC4421, a genome-scale metabolic model of Escherichia coli EC4421, version 2.01: 16 reactions and 34 genes.

- 2-Hydroxy-3-oxoadipate + CO2 ⇌ 2-Oxoglutarate + glyoxylate + H+ in the cytosol. 2-Hydroxy-3-oxoadipate glyoxylate-lyase (carboxylating), encoded by ECEC4421_RS10995.
- 2 glyoxylate + H+ → 2-Hydroxy-3-oxopropanoate + CO2 in the cytosol. glyoxalate carboligase (EC 4.1.1.47), encoded by WP_001096881.1 or ECEC4421_RS22120.
- 3-hydroxypyruvate ⇌ 2-Hydroxy-3-oxopropanoate in the cytosol. hydroxypyruvate isomerase (EC 5.3.1.22), encoded by ECEC4421_RS22115 or WP_000943570.1.
- 2-Hydroxy-3-oxopropanoate + H+ + NADH → D-glycerate + NAD+ in the cytosol. tartronate semialdehyde reductase irreversible, encoded by (ECEC4421_RS22110 or WP_000765822.1 or WP_001303675.1 or ECEC4421_RS06950) or (ECEC4421_RS22110 or WP_000765822.1 or WP_001303675.1 or ECEC4421_RS06950).
- ATP + D-glycerate → D-Glycerate 2-phosphate + ADP + H+ in the cytosol. Glycerate Kinase (EC 2.7.1.165, 2.7.1.31), encoded by ECEC4421_RS14610 or ECEC4421_RS10290.
- 2-Hydroxy-3-oxopropanoate + H+ + NADPH ⇌ D-glycerate + NADP+ in the cytosol. tartronate semialdehyde reductase, NADP (EC 1.1.1.60), encoded by (ECEC4421_RS22110 or WP_000765822.1 or WP_001303675.1 or ECEC4421_RS06950) or (WP_000765822.1 or WP_001303675.1 or ECEC4421_RS06950 or ECEC4421_RS22110).
- glyoxylate + H2O + NAD+ → 2 H+ + NADH + oxalate(2-) in the cytosol. Glyoxylate Oxidase, encoded by WP_000153502.1 or WP_000048659.1 or WP_000115947.1 or WP_001459360.1 or WP_001301920.1.
- CoA + H+ + L-malate ⇌ Acetyl-CoA + glyoxylate + H2O in the cytosol. Glyoxylate synthase, reversible (EC 2.3.3.9), encoded by 1005527.3.4723_44.peg.
- Formate + NAD+ → CO2 + NADH in the cytosol. Formate Dehydrogenase (EC 1.2.1.2), encoded by ECEC4421_RS15580 or (ECEC4421_RS15595 or ECEC4421_RS15590) or ECEC4421_RS15585 or ECEC4421_RS15465 or ECEC4421_RS03005 or ECEC4421_RS03000 or ECEC4421_RS02985.
- glycolaldehyde + H2O + NAD+ ⇌ glycolate + 2 H+ + NADH in the cytosol. Glycolaldehyde dehydrogenase (EC 1.2.1.21), encoded by ECEC4421_RS15855.
- H+ + (S)-lactaldehyde + NADH ⇌ (S)-propane-1,2-diol + NAD+ in the cytosol. lacaldehyde reductase (S-propane-1,2-diol forming) (EC 1.1.1.77), encoded by (WP_000013588.1 or ECEC4421_RS08580) or (WP_000013588.1 or ECEC4421_RS08580).
- 2-phosphonatoglycolate(3-) + H2O → glycolate + phosphate in the cytosol. Phosphoglycolate Phosphatase (EC 3.1.3.18), encoded by ECEC4421_RS05825 or WP_000032691.1.
- H+ + L-tartrate → CO2 + D-glycerate in the cytosol. (R,R)-tartrate carboxy-lyase (D-glycerate-forming), irreversible, encoded by ECEC4421_RS13795 and ECEC4421_RS13795.
- L-tartrate → H2O + Oxaloacetate in the cytosol. L(+)-tartrate dehydratase (EC 4.2.1.32), encoded by ECEC4421_RS07245 or ECEC4421_RS07250.
- NAD+ + L-tartrate ⇌ H+ + NADH + Oxaloglycolate in the cytosol. tartrate dehydrogenase (EC 1.1.1.93), encoded by (ECEC4421_RS13795 and ECEC4421_RS13795) or (WP_000978495.1 or ECEC4421_RS13795).
- NAD+ + meso-Tartrate ⇌ H+ + NADH + Oxaloglycolate in the cytosol. meso-Tartaric acid:NAD+ oxidoreductase (EC 1.1.1.93), encoded by (ECEC4421_RS13795 and ECEC4421_RS13795) or (ECEC4421_RS13795 or WP_000978495.1).

Subsystem: Glyoxylate and dicarboxylate metabolism